A KEGG organism pathway
Organism: Allofrancisella inopinata (Prokaryotes > Bacteria > other Gammaproteobacteria > Allofrancisella) (part 2 of 2)
Projected from a reference pathway through KEGG orthologs, so not all of it need apply to this organism.

[Further reactions]
Pyruvate <=> Acetyl-CoA. Pyruvate + CoA + NAD+ <=> Acetyl-CoA + CO2 + NADH + H+ (R00209, EC 1.2.1.104). Catalysed by pyruvate dehydrogenase E1 component: aceE (E4K63_06425); dihydrolipoyl dehydrogenase: lpdA; pyruvate dehydrogenase E2 component (dihydrolipoyllysine-residue acetyltransferase): aceF (E4K63_06420).
L-Tyrosine <=> 3-(4-Hydroxyphenyl)pyruvate. L-Tyrosine + 2-Oxoglutarate <=> 3-(4-Hydroxyphenyl)pyruvate + L-Glutamate (R00734, EC 2.6.1.1). Catalysed by aspartate aminotransferase: E4K63_04875, E4K63_05470.
Dimethylallyl diphosphate <=> tRNA containing 6-isopentenyladenosine. Dimethylallyl diphosphate + tRNA adenine <=> Diphosphate + tRNA containing 6-isopentenyladenosine (R01122, EC 2.5.1.75). Catalysed by tRNA dimethylallyltransferase: miaA (E4K63_03030).
Dimethylallyl diphosphate <=> 1-Hydroxy-2-methyl-2-butenyl 4-diphosphate. Dimethylallyl diphosphate + 2 Oxidized ferredoxin + H2O <=> 1-Hydroxy-2-methyl-2-butenyl 4-diphosphate + 2 Reduced ferredoxin + 2 H+ (R08210, EC 1.17.7.4). Catalysed by 4-hydroxy-3-methylbut-2-en-1-yl diphosphate reductase: ispH.
6-Amino-6-deoxyfutalosine <=> Dehypoxanthine futalosine. 6-Amino-6-deoxyfutalosine + H2O <=> Dehypoxanthine futalosine + Adenine (R10668, EC 3.2.2.30). Catalysed by adenosylhomocysteine/aminodeoxyfutalosine nucleosidase: E4K63_03215.
Menaquinone <=> Menaquinol. Menaquinone + H+ + NADH <=> Menaquinol + NAD+ (R02964, EC 1.6.5.2). Catalysed by NAD(P)H dehydrogenase (quinone): wrbA (E4K63_07325).
Phylloquinol <=> Phylloquinone. Phylloquinone + NADH + H+ <=> Phylloquinol + NAD+ (R03816, EC 1.6.5.2). Catalysed by NAD(P)H dehydrogenase (quinone): wrbA.
2-Oxoglutarate <=> Succinyl-CoA. 2-Oxoglutarate + CoA + NAD+ <=> Succinyl-CoA + CO2 + NADH + H+ (R08549, EC 1.2.1.105). Catalysed by 2-oxoglutarate dehydrogenase E1 component: E4K63_07825; dihydrolipoyl dehydrogenase: lpdA; 2-oxoglutarate dehydrogenase E2 component (dihydrolipoamide succinyltransferase): odhB (E4K63_07820).
L-Glutamate + L-Aspartate 4-semialdehyde <=> 2-Oxoglutarate + L-2,4-Diaminobutanoate (R06977, EC 2.6.1.76). Catalysed by diaminobutyrate-2-oxoglutarate transaminase: E4K63_00670.
Links L-2,4-Diaminobutanoate and 1,3-Diaminopropane. L-2,4-Diaminobutanoate <=> 1,3-Diaminopropane + CO2 (R07650, EC 4.1.1.86). Catalysed by L-2,4-diaminobutyrate decarboxylase: E4K63_00665.
Uroporphyrinogen I <=> Coproporphyrinogen I. Uroporphyrinogen I <=> Coproporphyrinogen I + 4 CO2 (R04972, EC 4.1.1.37). Catalysed by uroporphyrinogen decarboxylase: E4K63_00785.
Heme <=> Heme O. Heme + H2O + trans,trans-Farnesyl diphosphate <=> Heme O + Diphosphate (R07411, EC 2.5.1.141). Catalysed by heme o synthase: cyoE (E4K63_07770).
3-Phospho-D-glycerate <=> 3-Phospho-D-glyceroyl phosphate. ATP + 3-Phospho-D-glycerate <=> ADP + 3-Phospho-D-glyceroyl phosphate (R01512, EC 2.7.2.3). Catalysed by phosphoglycerate kinase: E4K63_02025.
3-Phospho-D-glycerate <=> 3-Phosphonooxypyruvate. 3-Phospho-D-glycerate + NAD+ <=> 3-Phosphonooxypyruvate + NADH + H+ (R01513, EC 1.1.1.95). Catalysed by D-3-phosphoglycerate dehydrogenase / 2-oxoglutarate reductase: serA (E4K63_04735).
L-Serine <=> Pyruvate. L-Serine <=> Pyruvate + Ammonia (R00220, EC 4.3.1.17). Catalysed by L-serine dehydratase: E4K63_05220.
L-Serine <=> O-Phospho-L-serine. O-Phospho-L-serine + H2O <=> L-Serine + Orthophosphate (R00582, EC 3.1.3.3). Catalysed by phosphoserine phosphatase: E4K63_05275.
O-Phospho-L-serine <=> 3-Phosphonooxypyruvate. O-Phospho-L-serine + 2-Oxoglutarate <=> 3-Phosphonooxypyruvate + L-Glutamate (R04173, EC 2.6.1.52). Catalysed by phosphoserine aminotransferase: serC (E4K63_04935).
2-Phospho-D-glycerate <=> Phosphoenolpyruvate. 2-Phospho-D-glycerate <=> Phosphoenolpyruvate + H2O (R00658, EC 4.2.1.11). Catalysed by enolase 1/2/3: E4K63_02760.
2-Phospho-D-glycerate <=> 3-Phospho-D-glycerate (R01518, EC 5.4.2.12). Catalysed by 2,3-bisphosphoglycerate-independent phosphoglycerate mutase: E4K63_05430.
Ammonia <=> L-Glutamine. L-Glutamine + H2O <=> L-Glutamate + Ammonia (R00256, EC 3.5.1.2, 6.3.5.5). Catalysed by glutaminase: glsA (E4K63_00950); carbamoyl-phosphate synthase large subunit: carB; carbamoyl-phosphate synthase small subunit: carA.
L-Proline <=> (S)-1-Pyrroline-5-carboxylate. L-Proline + NAD+ <=> (S)-1-Pyrroline-5-carboxylate + NADH + H+ (R01248, EC 1.5.1.2). Catalysed by pyrroline-5-carboxylate reductase: E4K63_06270.
L-Proline <=> (S)-1-Pyrroline-5-carboxylate. L-Proline + NADP+ <=> (S)-1-Pyrroline-5-carboxylate + NADPH + H+ (R01251, EC 1.5.1.2). Catalysed by pyrroline-5-carboxylate reductase: E4K63_06270.
L-Proline <=> (S)-1-Pyrroline-5-carboxylate. L-Proline + Quinone <=> (S)-1-Pyrroline-5-carboxylate + Hydroquinone (R01253, EC 1.5.5.2). Catalysed by RHH-type transcriptional regulator, proline utilization regulon repressor / proline dehydrogenase / delta 1-pyrroline-5-carboxylate dehydrogenase: putA (E4K63_03935).
ATP + Glycerol <=> ADP + sn-Glycerol 3-phosphate (R00847, EC 2.7.1.30). Catalysed by glycerol kinase: glpK (E4K63_01220).
CDP-diacylglycerol <=> Phosphatidylserine. CDP-diacylglycerol + L-Serine <=> CMP + Phosphatidylserine (R01800, EC 2.7.8.8). Catalysed by CDP-diacylglycerol---serine O-phosphatidyltransferase: E4K63_05980.
Phosphatidylserine <=> Phosphatidylethanolamine. Phosphatidylserine <=> Phosphatidylethanolamine + CO2 (R02055, EC 4.1.1.65). Catalysed by phosphatidylserine decarboxylase: psd (E4K63_06160).
Phosphatidate <=> CDP-diacylglycerol. CTP + Phosphatidate <=> Diphosphate + CDP-diacylglycerol (R01799, EC 2.7.7.41). Catalysed by phosphatidate cytidylyltransferase: E4K63_07215.
CDP-diacylglycerol <=> Phosphatidylcholine. CDP-diacylglycerol + Choline <=> CMP + Phosphatidylcholine (R05794, EC 2.7.8.24). Catalysed by phosphatidylcholine synthase: E4K63_06290.
Phosphatidate <=> 1-Acyl-sn-glycerol 3-phosphate. Phosphatidate + CoA <=> 1-Acyl-sn-glycerol 3-phosphate + Acyl-CoA (R02241, EC 2.3.1.51). Catalysed by 1-acyl-sn-glycerol-3-phosphate acyltransferase: E4K63_08010, E4K63_08015.
ADP <=> ATP. ATP + NDP <=> ADP + Nucleoside triphosphate (R00331, EC 2.7.4.6). Catalysed by nucleoside-diphosphate kinase: E4K63_07020.
L-Ornithine <=> L-Proline. L-Ornithine <=> L-Proline + Ammonia (R00671, EC 4.3.1.12). Catalysed by ornithine cyclodeaminase: E4K63_03275.
sn-Glycerol 3-phosphate <=> Glycerone phosphate. sn-Glycerol 3-phosphate + NAD+ <=> Glycerone phosphate + NADH + H+ (R00842, EC 1.1.1.94). Catalysed by glycerol-3-phosphate dehydrogenase (NAD(P)+): E4K63_02355.
sn-Glycerol 3-phosphate <=> Glycerone phosphate. sn-Glycerol 3-phosphate + NADP+ <=> Glycerone phosphate + NADPH + H+ (R00844, EC 1.1.1.94). Catalysed by glycerol-3-phosphate dehydrogenase (NAD(P)+): E4K63_02355.
sn-Glycerol 3-phosphate <=> Glycerone phosphate. sn-Glycerol 3-phosphate + FAD <=> Glycerone phosphate + FADH2 (R00848, EC 1.1.5.3). Catalysed by glycerol-3-phosphate dehydrogenase: E4K63_01225.
sn-Glycerol 3-phosphate <=> 1-Acyl-sn-glycerol 3-phosphate. Acyl phosphate + sn-Glycerol 3-phosphate <=> 1-Acyl-sn-glycerol 3-phosphate + Orthophosphate (R12241, EC 2.3.1.275). Catalysed by acyl phosphate:glycerol-3-phosphate acyltransferase: plsY (E4K63_02920).
D-Ribulose 5-phosphate <=> D-Xylulose 5-phosphate (R01529, EC 5.1.3.1). Catalysed by ribulose-phosphate 3-epimerase: rpe (E4K63_03100).
2-Polyprenyl-6-methoxyphenol <=> 2-Polyprenyl-6-methoxy-1,4-benzoquinone. 2-Polyprenyl-6-methoxyphenol + Oxygen <=> 2-Polyprenyl-6-methoxy-1,4-benzoquinone + H2O (R08773, EC 1.14.13.-). Catalysed by 2-octaprenyl-6-methoxyphenol hydroxylase: E4K63_03390.
2-Polyprenyl-6-methoxy-1,4-benzoquinone <=> 2-Polyprenyl-3-methyl-6-methoxy-1,4-benzoquinone. 2-Polyprenyl-6-methoxy-1,4-benzoquinone + S-Adenosyl-L-methionine <=> 2-Polyprenyl-3-methyl-6-methoxy-1,4-benzoquinone + S-Adenosyl-L-homocysteine (R08774). Catalysed by demethylmenaquinone methyltransferase / 2-methoxy-6-polyprenyl-1,4-benzoquinol methylase: ubiE.
2-Polyprenyl-3-methyl-6-methoxy-1,4-benzoquinone <=> 2-Polyprenyl-3-methyl-5-hydroxy-6-methoxy-1,4-benzoquinone. 2-Polyprenyl-3-methyl-6-methoxy-1,4-benzoquinone + Reduced acceptor + Oxygen <=> 2-Polyprenyl-3-methyl-5-hydroxy-6-methoxy-1,4-benzoquinone + Acceptor + H2O (R08775, EC 1.14.13.-). Catalysed by 3-demethoxyubiquinol 3-hydroxylase: coq7.
D-Fructose 1,6-bisphosphate <=> Glycerone phosphate + D-Glyceraldehyde 3-phosphate (R01068, EC 4.1.2.13). Catalysed by fructose-bisphosphate aldolase, class II: E4K63_02015.
D-Glyceraldehyde 3-phosphate <=> Glycerone phosphate (R01015, EC 5.3.1.1). Catalysed by triosephosphate isomerase (TIM): E4K63_07805.
D-Glyceraldehyde 3-phosphate <=> 3-Phospho-D-glyceroyl phosphate. D-Glyceraldehyde 3-phosphate + Orthophosphate + NAD+ <=> 3-Phospho-D-glyceroyl phosphate + NADH + H+ (R01061, EC 1.2.1.12). Catalysed by glyceraldehyde 3-phosphate dehydrogenase (phosphorylating): gap (E4K63_02030).
D-Glyceraldehyde 3-phosphate + D-Fructose 6-phosphate <=> D-Erythrose 4-phosphate + D-Xylulose 5-phosphate. D-Fructose 6-phosphate + D-Glyceraldehyde 3-phosphate <=> D-Erythrose 4-phosphate + D-Xylulose 5-phosphate (R01067, EC 2.2.1.1). Catalysed by transketolase: tkt (E4K63_02035).
D-Glyceraldehyde 3-phosphate + Sedoheptulose 7-phosphate <=> D-Xylulose 5-phosphate + D-Ribose 5-phosphate. Sedoheptulose 7-phosphate + D-Glyceraldehyde 3-phosphate <=> D-Ribose 5-phosphate + D-Xylulose 5-phosphate (R01641, EC 2.2.1.1). Catalysed by transketolase: tkt.
D-Ribose 5-phosphate <=> 5-Phospho-alpha-D-ribose 1-diphosphate. ATP + D-Ribose 5-phosphate <=> AMP + 5-Phospho-alpha-D-ribose 1-diphosphate (R01049, EC 2.7.6.1). Catalysed by ribose-phosphate pyrophosphokinase: E4K63_04550.
D-Ribose 5-phosphate <=> D-Ribulose 5-phosphate (R01056, EC 5.3.1.6). Catalysed by ribose 5-phosphate isomerase A: rpiA (E4K63_05140).
D-Glyceraldehyde 3-phosphate + Sedoheptulose 7-phosphate <=> D-Erythrose 4-phosphate + D-Fructose 6-phosphate. Sedoheptulose 7-phosphate + D-Glyceraldehyde 3-phosphate <=> D-Erythrose 4-phosphate + D-Fructose 6-phosphate (R08575, EC 2.2.1.2). Catalysed by transaldolase: tal (E4K63_04045).
D-Fructose 6-phosphate <=> D-Fructose 1,6-bisphosphate. D-Fructose 1,6-bisphosphate + H2O <=> D-Fructose 6-phosphate + Orthophosphate (R00762, EC 3.1.3.11). Catalysed by fructose-1,6-bisphosphatase II: glpX (E4K63_06910).
2-Oxoadipate <=> Glutaryl-CoA. 2-Oxoadipate + CoA + NAD+ <=> Glutaryl-CoA + CO2 + NADH + H+ (R01933, EC 1.2.1.-). Catalysed by dihydrolipoyl dehydrogenase: lpdA; 2-oxoglutarate dehydrogenase E2 component (dihydrolipoamide succinyltransferase): odhB.
Indole <=> L-Tryptophan. L-Serine + Indole <=> L-Tryptophan + H2O (R00674, EC 4.2.1.20). Catalysed by tryptophan synthase alpha chain: trpA; tryptophan synthase beta chain: trpB.
L-Arginine <=> Urea + L-Ornithine. L-Arginine + H2O <=> L-Ornithine + Urea (R00551, EC 3.5.3.1). Catalysed by arginase: E4K63_06235.
Prephenate <=> 3-(4-Hydroxyphenyl)pyruvate. Prephenate + NAD+ <=> 3-(4-Hydroxyphenyl)pyruvate + CO2 + NADH + H+ (R01728, EC 1.3.1.12). Catalysed by chorismate mutase / prephenate dehydrogenase: tyrA.
Isocitrate <=> Oxalosuccinate. Isocitrate + NADP+ <=> Oxalosuccinate + NADPH + H+ (R01899, EC 1.1.1.42). Catalysed by isocitrate dehydrogenase: E4K63_02135.
Oxalosuccinate <=> 2-Oxoglutarate. Oxalosuccinate <=> 2-Oxoglutarate + CO2 (R00268, EC 1.1.1.42). Catalysed by isocitrate dehydrogenase: E4K63_02135.
(S)-Malate <=> Fumarate. (S)-Malate <=> Fumarate + H2O (R01082, EC 4.2.1.2). Catalysed by fumarate hydratase, class I: E4K63_01035; fumarate hydratase, class II: E4K63_03455.
D-Glucose 1-phosphate <=> alpha-D-Glucose 6-phosphate (R00959, EC 5.4.2.2). Catalysed by phosphomannomutase / phosphoglucomutase: E4K63_06645.
alpha-D-Glucose 6-phosphate <=> beta-D-Glucose 6-phosphate (R02739, EC 5.3.1.9). Catalysed by glucose-6-phosphate isomerase: E4K63_05355.
D-Glucono-1,5-lactone 6-phosphate <=> 6-Phospho-D-gluconate. D-Glucono-1,5-lactone 6-phosphate + H2O <=> 6-Phospho-D-gluconate (R02035, EC 3.1.1.31). Catalysed by 6-phosphogluconolactonase: E4K63_00470.
alpha-D-Glucose 6-phosphate <=> beta-D-Fructose 6-phosphate (R02740, EC 5.3.1.9). Catalysed by glucose-6-phosphate isomerase: E4K63_05355.
alpha-D-Glucose 6-phosphate <=> D-Fructose 6-phosphate (R13199, EC 5.3.1.9). Catalysed by glucose-6-phosphate isomerase: E4K63_05355.
D-Glucose 1-phosphate <=> D-Glucose 6-phosphate (R08639, EC 5.4.2.2). Catalysed by phosphomannomutase / phosphoglucomutase: E4K63_06645.
D-Glucose 6-phosphate <=> D-Glucose. ATP + D-Glucose <=> ADP + D-Glucose 6-phosphate (R00299, EC 2.7.1.2). Catalysed by glucokinase: glk (E4K63_01685).
D-Glucose 6-phosphate <=> D-Fructose 6-phosphate (R00771, EC 5.3.1.9). Catalysed by glucose-6-phosphate isomerase: E4K63_05355.
1D-myo-Inositol 3-phosphate <=> myo-Inositol. 1D-myo-Inositol 3-phosphate + H2O <=> myo-Inositol + Orthophosphate (R01187, EC 3.1.3.25). Catalysed by myo-inositol-1(or 4)-monophosphatase: E4K63_02840.
Starch <=> Maltose + Dextrin. Starch <=> Dextrin + Maltose (R02112, EC 3.2.1.2). Catalysed by beta-amylase: E4K63_00325.
Maltodextrin <=> Maltose. Maltodextrin + H2O <=> Maltose (R11262, EC 3.2.1.2). Catalysed by beta-amylase: E4K63_00325.
Succinate <=> Succinyl-CoA. ATP + Succinate + CoA <=> ADP + Orthophosphate + Succinyl-CoA (R00405, EC 6.2.1.5). Catalysed by succinyl-CoA synthetase alpha subunit: sucD (E4K63_02645); succinyl-CoA synthetase beta subunit: sucC (E4K63_02650).
Succinate <=> Fumarate. Quinone + Succinate <=> Hydroquinone + Fumarate (R02164, EC 1.3.5.1). Catalysed by succinate dehydrogenase flavoprotein subunit: sdhA (E4K63_07835); succinate dehydrogenase iron-sulfur subunit: E4K63_07830; succinate dehydrogenase cytochrome b subunit: sdhC (E4K63_07845); succinate dehydrogenase membrane anchor subunit: sdhD (E4K63_07840).
Penicillin <=> Penicilloic acid. Penicillin + H2O <=> Penicilloic acid (R06363, EC 3.5.2.6). Catalysed by beta-lactamase class A: bla (E4K63_03700).
Fe-coproporphyrin III <=> Coproporphyrin III. Fe-coproporphyrin III + 2 H+ <=> Coproporphyrin III + Fe2+ (R11329, EC 4.99.1.9). Catalysed by protoporphyrin/coproporphyrin ferrochelatase: E4K63_03960.
Aminofructose 6-phosphate <=> Iminoerythrose 4-phosphate. Aminofructose 6-phosphate + D-Ribose 5-phosphate <=> Iminoerythrose 4-phosphate + Sedoheptulose 7-phosphate (R06590, EC 2.2.1.1). Catalysed by transketolase: tkt.
AMP <=> ADP. ATP + AMP <=> 2 ADP (R00127, EC 2.7.4.3). Catalysed by adenylate kinase: E4K63_03885.
IMP <=> 1-(5'-Phosphoribosyl)-5-formamido-4-imidazolecarboxamide. IMP + H2O <=> 1-(5'-Phosphoribosyl)-5-formamido-4-imidazolecarboxamide (R01127, EC 3.5.4.10). Catalysed by phosphoribosylaminoimidazolecarboxamide formyltransferase / IMP cyclohydrolase: purH (E4K63_07375).
IMP <=> Xanthosine 5'-phosphate. IMP + NAD+ + H2O <=> Xanthosine 5'-phosphate + NADH + H+ (R01130, EC 1.1.1.205). Catalysed by IMP dehydrogenase: guaB (E4K63_05365).
Xanthosine 5'-phosphate <=> Xanthine. Xanthosine 5'-phosphate + Diphosphate <=> Xanthine + 5-Phospho-alpha-D-ribose 1-diphosphate (R02142, EC 2.4.2.8). Catalysed by hypoxanthine phosphoribosyltransferase: hpt (E4K63_07365).
Xanthosine 5'-phosphate <=> Xanthosine. Xanthosine 5'-phosphate + H2O <=> Xanthosine + Orthophosphate (R02719, EC 3.1.3.5). Catalysed by 5'-nucleotidase / UDP-sugar diphosphatase: E4K63_05230.
Xanthosine <=> Xanthine. Xanthosine + Orthophosphate <=> Xanthine + alpha-D-Ribose 1-phosphate (R02297, EC 2.4.2.1). Catalysed by purine-nucleoside phosphorylase: deoD (E4K63_05330).
L-Asparagine <=> L-Aspartate. L-Asparagine + H2O <=> L-Aspartate + Ammonia (R00485, EC 3.5.1.1). Catalysed by L-asparaginase: ansA (E4K63_02980); L-asparaginase / beta-aspartyl-peptidase: E4K63_03120.
Sulfate <=> Adenylyl sulfate. ATP + Sulfate <=> Diphosphate + Adenylyl sulfate (R00529, EC 2.7.7.4). Catalysed by sulfate adenylyltransferase subunit 1: cysN (E4K63_01480); sulfate adenylyltransferase subunit 2: cysD (E4K63_01490).
L-Asparagine <=> L-Aspartate. ATP + L-Aspartate + L-Glutamine + H2O <=> AMP + Diphosphate + L-Asparagine + L-Glutamate (R00578, EC 6.3.5.4). Catalysed by asparagine synthase (glutamine-hydrolysing): E4K63_01525.
5-Phosphoribosylamine <=> 5-Phospho-alpha-D-ribose 1-diphosphate. 5-Phosphoribosylamine + Diphosphate + L-Glutamate <=> L-Glutamine + 5-Phospho-alpha-D-ribose 1-diphosphate + H2O (R01072, EC 2.4.2.14). Catalysed by amidophosphoribosyltransferase: purF (E4K63_00585).
beta-D-Glucose <=> beta-D-Glucose 6-phosphate. ATP + beta-D-Glucose <=> ADP + beta-D-Glucose 6-phosphate (R01600, EC 2.7.1.2). Catalysed by glucokinase: glk.
alpha-D-Glucose <=> alpha-D-Glucose 6-phosphate. ATP + alpha-D-Glucose <=> ADP + alpha-D-Glucose 6-phosphate (R01786, EC 2.7.1.2). Catalysed by glucokinase: glk.
5-Phosphoribosylamine <=> 5'-Phosphoribosylglycinamide. ATP + 5-Phosphoribosylamine + Glycine <=> ADP + Orthophosphate + 5'-Phosphoribosylglycinamide (R04144, EC 6.3.4.13). Catalysed by fusion protein PurCD: E4K63_02420.
5'-Phosphoribosylglycinamide <=> 5'-Phosphoribosyl-N-formylglycinamide. 10-Formyltetrahydrofolate + 5'-Phosphoribosylglycinamide <=> Tetrahydrofolate + 5'-Phosphoribosyl-N-formylglycinamide (R04325, EC 2.1.2.2). Catalysed by phosphoribosylglycinamide formyltransferase 1: purN (E4K63_02425).
5'-Phosphoribosyl-N-formylglycinamide <=> 2-(Formamido)-N1-(5'-phosphoribosyl)acetamidine. ATP + 5'-Phosphoribosyl-N-formylglycinamide + L-Glutamine + H2O <=> ADP + Orthophosphate + 2-(Formamido)-N1-(5'-phosphoribosyl)acetamidine + L-Glutamate (R04463, EC 6.3.5.3). Catalysed by phosphoribosylformylglycinamidine synthase: purL (E4K63_00590).
2-(Formamido)-N1-(5'-phosphoribosyl)acetamidine <=> Aminoimidazole ribotide. ATP + 2-(Formamido)-N1-(5'-phosphoribosyl)acetamidine <=> ADP + Orthophosphate + Aminoimidazole ribotide (R04208, EC 6.3.3.1). Catalysed by phosphoribosylformylglycinamidine cyclo-ligase: E4K63_02415.
Aminoimidazole ribotide <=> 5-Carboxyamino-1-(5-phospho-D-ribosyl)imidazole. ATP + Aminoimidazole ribotide + HCO3- <=> ADP + Orthophosphate + 5-Carboxyamino-1-(5-phospho-D-ribosyl)imidazole (R07404, EC 6.3.4.18). Catalysed by 5-(carboxyamino)imidazole ribonucleotide synthase: E4K63_02435.
5-Carboxyamino-1-(5-phospho-D-ribosyl)imidazole <=> 1-(5-Phospho-D-ribosyl)-5-amino-4-imidazolecarboxylate (R07405, EC 5.4.99.18). Catalysed by 5-(carboxyamino)imidazole ribonucleotide mutase: purE (E4K63_02430).
1-(5-Phospho-D-ribosyl)-5-amino-4-imidazolecarboxylate <=> 1-(5'-Phosphoribosyl)-5-amino-4-(N-succinocarboxamide)-imidazole. ATP + 1-(5-Phospho-D-ribosyl)-5-amino-4-imidazolecarboxylate + L-Aspartate <=> ADP + Orthophosphate + 1-(5'-Phosphoribosyl)-5-amino-4-(N-succinocarboxamide)-imidazole (R04591, EC 6.3.2.6). Catalysed by fusion protein PurCD: E4K63_02420.
1-(5'-Phosphoribosyl)-5-amino-4-(N-succinocarboxamide)-imidazole <=> 1-(5'-Phosphoribosyl)-5-amino-4-imidazolecarboxamide. 1-(5'-Phosphoribosyl)-5-amino-4-(N-succinocarboxamide)-imidazole <=> Fumarate + 1-(5'-Phosphoribosyl)-5-amino-4-imidazolecarboxamide (R04559, EC 4.3.2.2). Catalysed by adenylosuccinate lyase: E4K63_00595.
1-(5'-Phosphoribosyl)-5-amino-4-imidazolecarboxamide <=> 1-(5'-Phosphoribosyl)-5-formamido-4-imidazolecarboxamide. 10-Formyltetrahydrofolate + 1-(5'-Phosphoribosyl)-5-amino-4-imidazolecarboxamide <=> Tetrahydrofolate + 1-(5'-Phosphoribosyl)-5-formamido-4-imidazolecarboxamide (R04560, EC 2.1.2.3). Catalysed by phosphoribosylaminoimidazolecarboxamide formyltransferase / IMP cyclohydrolase: purH.
2-Octaprenyl-6-methoxy-1,4-benzoquinone <=> 2-Octaprenyl-3-methyl-6-methoxy-1,4-benzoquinone. 2-Octaprenyl-6-methoxy-1,4-benzoquinone + S-Adenosyl-L-methionine <=> 2-Octaprenyl-3-methyl-6-methoxy-1,4-benzoquinone + S-Adenosyl-L-homocysteine (R04990). Catalysed by demethylmenaquinone methyltransferase / 2-methoxy-6-polyprenyl-1,4-benzoquinol methylase: ubiE.
2-Octaprenyl-3-methyl-5-hydroxy-6-methoxy-1,4-benzoquinone <=> Ubiquinone-8. 2-Octaprenyl-3-methyl-5-hydroxy-6-methoxy-1,4-benzoquinone + S-Adenosyl-L-methionine <=> Ubiquinone-8 + S-Adenosyl-L-homocysteine (R05614, EC 2.1.1.64). Catalysed by 2-polyprenyl-6-hydroxyphenyl methylase / 3-demethylubiquinone-9 3-methyltransferase: ubiG.
UDP-glucose <=> D-Glucose 1-phosphate. UTP + D-Glucose 1-phosphate <=> Diphosphate + UDP-glucose (R00289, EC 2.7.7.9). Catalysed by UTP--glucose-1-phosphate uridylyltransferase: galU (E4K63_04855).
D-Fructose <=> D-Fructose 6-phosphate. ATP + D-Fructose <=> ADP + D-Fructose 6-phosphate (R00760, EC 2.7.1.4). Catalysed by fructokinase: E4K63_05475.
Enzyme N6-(dihydrolipoyl)lysine + NAD+ <=> Enzyme N6-(lipoyl)lysine + NADH + H+ (R07618, EC 1.8.1.4). Catalysed by dihydrolipoyl dehydrogenase: lpdA.

[Other genes on the map]
E4K63_00330: pyruvate, phosphate dikinase [K01006; EC 2.7.9.1]
plsX (E4K63_02050): phosphate acyltransferase PlsX [K03621; EC 2.3.1.274]

This pathway is Biosynthesis of secondary metabolites - Allofrancisella inopinata.
KEGG pathway aii01110

[Modules complete in this genome]
Tryptophan biosynthesis, chorismate => tryptophan (M00023)

[Related pathways]
Glycolysis / Gluconeogenesis; Citrate cycle (TCA cycle); Pentose phosphate pathway; Ascorbate and aldarate metabolism; Ubiquinone and other terpenoid-quinone biosynthesis; Arginine biosynthesis; Purine metabolism; Alanine, aspartate and glutamate metabolism; Glycine, serine and threonine metabolism; Monobactam biosynthesis; Cysteine and methionine metabolism; Valine, leucine and isoleucine degradation; Lysine biosynthesis; Phenylalanine, tyrosine and tryptophan biosynthesis; Novobiocin biosynthesis; Cyanoamino acid metabolism; Starch and sucrose metabolism; Streptomycin biosynthesis; Polyketide sugar unit biosynthesis; Glycerophospholipid metabolism; alpha-Linolenic acid metabolism; Glyoxylate and dicarboxylate metabolism; Butanoate metabolism; Riboflavin metabolism; Pantothenate and CoA biosynthesis; Porphyrin metabolism; Terpenoid backbone biosynthesis; Biosynthesis of various plant secondary metabolites
